Ubiquinone and other terpenoid-quinone biosynthesis in Bacillus amyloliquefaciens IT-45
Subsystem of Path2Models BMID000000142558, a genome-scale metabolic model of Bacillus amyloliquefaciens IT-45. It holds 17 reactions and 14 genes.
The model assigns no subsystems; reactions are grouped by the KEGG pathway of their KEGG reaction, so a group may be only a fragment of its pathway. Arrows are two-way because the pipeline did not curate directions.

1. 4-(2-carboxyphenyl)-4-oxobutanoyl-CoA dehydratase (cyclizing), EC 4.1.3.36
   H2O + 1,4-dihydroxy-2-naphthoyl-CoA(4-) ⇌ H(+) + 4-(2'-carboxyphenyl)-4-oxobutyryl-CoA  (intracellular)
   Genes: KSO_005180

2. O-Succinylbenzoate:CoA ligase (AMP-forming), EC 6.2.1.26
   diphosphate(3-) + AMP + 4-(2'-carboxyphenyl)-4-oxobutyryl-CoA ⇌ CoA + 2-succinatobenzoate + ATP  (intracellular)
   Genes: KSO_005185

3. (1R,6R)-6-hydroxy-2-succinylcyclohexa-2,4-diene-1-carboxylate hydrolyase (2-succinylbenzoate-forming), EC 4.2.1.113
   2-succinatobenzoate + H2O ⇌ (1R,6R)-2-(3-carboxylatopropanoyl)-6-hydroxycyclohexa-2,4-diene-1-carboxylate  (intracellular)
   Genes: KSO_005190

4. 2-succinyl-6-hydroxy-2,4-cyclohexadiene-1-carboxylate synthase, EC 4.2.99.20
   (1R,6R)-2-(3-carboxylatopropanoyl)-6-hydroxycyclohexa-2,4-diene-1-carboxylate + pyruvate ⇌ 2-succinyl-5-enolpyruvyl-6-hydroxy-3-cyclohexene-1-carboxylate  (intracellular)
   Genes: KSO_005175

5. 2-succinyl-5-enolpyruvyl-6-hydroxy-3-cyclohexene-1-carboxylate synthase, EC 2.2.1.9
   H(+) + 2-oxoglutarate + isochorismate(2-) ⇌ CO(2) + 2-succinyl-5-enolpyruvyl-6-hydroxy-3-cyclohexene-1-carboxylate  (intracellular)
   Genes: KSO_005170

6. 4-hydroxy-3-polyprenylbenzoate carboxy-lyase, EC 4.1.1.-
   H(+) + 4-Hydroxy-3-polyprenylbenzoate ⇌ CO(2) + 2-Polyprenylphenol  (intracellular)
   Genes: KSO_017790

7. 3-octaprenyl-4-hydroxybenzoate carboxy-lyase, EC 4.1.1.-
   H(+) + 4-hydroxy-3-octaprenylbenzoate ⇌ CO(2) + 2-octaprenylphenol  (intracellular)
   Genes: KSO_017790

8. all-trans-polyprenyl diphosphate:1,4-dihydroxy-2-naphthoate polyprenyltransferase, EC 2.5.1.74
   1,4-dihydroxy-2-naphthoate + all-trans-Octaprenyl diphosphate ⇌ diphosphate(3-) + CO(2) + 2-Demethylmenaquinone  (intracellular)
   Genes: KSO_001255

9. S-adenosyl-L-methione:demethylmenaquinone methyltransferase, EC 2.1.1.163
   H(+) + S-adenosyl-L-homocysteine + Menaquinone ⇌ S-adenosyl-L-methionine + 2-Demethylmenaquinone  (intracellular)
   Genes: KSO_008965

10. R06859, EC 2.1.1.163
   H(+) + Phylloquinone + S-adenosyl-L-homocysteine ⇌ S-adenosyl-L-methionine + demethylphylloquinone  (intracellular)
   Genes: KSO_008965

11. R06858, EC 2.5.1.-
   1,4-dihydroxy-2-naphthoate + Phytyl diphosphate ⇌ diphosphate(3-) + CO(2) + demethylphylloquinone  (intracellular)
   Genes: KSO_001255

12. R08774, EC 2.1.1.201
   S-adenosyl-L-homocysteine + 2-Polyprenyl-3-methyl-6-methoxy-1,4-benzoquinone ⇌ S-adenosyl-L-methionine + 2-Polyprenyl-6-methoxy-1,4-benzoquinone  (intracellular)
   Genes: KSO_008965

13. methyltransferase, EC 2.1.1.163, 2.1.1.201
   H(+) + S-adenosyl-L-homocysteine + 2-Octaprenyl-3-methyl-6-methoxy-1,4-benzoquinone ⇌ S-adenosyl-L-methionine + 6-methoxy-2-octaprenyl-1,4-benzoquinone  (intracellular)
   Genes: KSO_008965

14. chorismate hydroxymutase, EC 5.4.4.2, 5.4.99.6
   chorismate(2-) ⇌ isochorismate(2-)  (intracellular)
   Genes: KSO_004625 or KSO_005165

15. NADH:menaquinone oxidoreductase, EC 1.6.5.2
   H(+) + NADH(2-) + Menaquinone ⇌ NAD(+) + Menaquinol  (intracellular)
   Genes: KSO_015585

16. NADH:phylloquinone oxidoreductase, EC 1.6.5.2
   H(+) + NADH(2-) + Phylloquinone ⇌ phyllohydroquinone + NAD(+)  (intracellular)
   Genes: KSO_015585

17. L-tyrosine:2-oxoglutarate aminotransferase, EC 2.6.1.1, 2.6.1.5, 2.6.1.57, 2.6.1.9
   2-oxoglutarate + L-tyrosine zwitterion ⇌ 3-(4-hydroxyphenyl)pyruvate + L-glutamate  (intracellular)
   Genes: KSO_009160 or KSO_014975 or KSO_009030